Fatty Acid Degradation in Blautia sp. CAG:257 (metagenomic species pangenome msp_0052)
Subsystem of Gut microbiome atlas model msp_0052, a genome-scale metabolic model of Blautia sp. CAG:257 (metagenomic species pangenome msp_0052). It holds 3 reactions.
The model file names no subsystems; reactions are grouped by the subsystem or pathway that their identifiers have in BiGG, VMH, KEGG or MetaCyc, so a group may be only a fragment of its pathway.

- CoA + Acetoacetyl-CoA -> 2 Acetyl-CoA in the cytosol. Acetyl-CoA:acetyl-CoA C-acetyltransferase (EC 2.3.1.16, 2.3.1.9), no gene assigned.
- NADH + H+ + RCHO -> NAD + 1-Alcohol in the cytosol. primary_alcohol:NAD+ oxidoreductase (EC 1.1.1.1, 1.1.1.71), no gene assigned.
- NAD + Reduced rubredoxin <-> NADH + H+ + Oxidized rubredoxin in the cytosol. Rubredoxin:NAD+ oxidoreductase (EC 1.18.1.1, 1.18.1.4), no gene assigned.